A KEGG organism pathway
Organism: Corynebacterium diphtheriae NCTC11397 (Prokaryotes > Bacteria > Actinomycetota > Corynebacterium)
Projected from a reference pathway through KEGG orthologs, so not all of it need apply to this organism.

[Reactions]
  1D-myo-Inositol 3-phosphate => myo-Inositol. 1D-myo-Inositol 3-phosphate + H2O <=> myo-Inositol + Orthophosphate (R01187, EC 3.1.3.25). Catalysed by myo-inositol-1(or 4)-monophosphatase: suhB (ERS451417_01426), impA_2 (ERS451417_01581).
  Inositol 1-phosphate => myo-Inositol. Inositol 1-phosphate + H2O <=> myo-Inositol + Orthophosphate (R01185, EC 3.1.3.25). Catalysed by myo-inositol-1(or 4)-monophosphatase: suhB, impA_2.
  Glycerone phosphate => D-Glyceraldehyde 3-phosphate. D-Glyceraldehyde 3-phosphate <=> Glycerone phosphate (R01015, EC 5.3.1.1). Catalysed by triosephosphate isomerase (TIM): tpi (ERS451417_01308).
  1D-myo-Inositol 3-phosphate => 1-Phosphatidyl-1D-myo-inositol 3-phosphate. 1D-myo-Inositol 3-phosphate + CDP-diacylglycerol <=> 1-Phosphatidyl-1D-myo-inositol 3-phosphate + CMP (R13328, EC 2.7.8.-). Catalysed by phosphatidylinositol phosphate synthase: pgsA1 (ERS451417_01402).
  myo-Inositol 4-phosphate => myo-Inositol. myo-Inositol 4-phosphate + H2O <=> myo-Inositol + Orthophosphate (R01186, EC 3.1.3.25). Catalysed by myo-inositol-1(or 4)-monophosphatase: suhB, impA_2.
  D-Glucose 6-phosphate <=> 1D-myo-Inositol 3-phosphate (R07324, EC 5.5.1.4). Catalysed by myo-inositol-1-phosphate synthase: ino1 (ERS451417_00086).

This pathway is Inositol phosphate metabolism - Corynebacterium diphtheriae NCTC11397.
KEGG pathway cdip00562
Class: Metabolism > Carbohydrate metabolism
